A KEGG organism pathway
Organism: Berkelbacteria bacterium GW2011_GWE1_39_12 (Prokaryotes > Bacteria > Bacteria incertae sedis > Bacteria candidate phyla)
Derived from the reference map by orthology, which does not show that the pathway is active here.

## Reaction sequence 1
1) D-Fructose 6-phosphate <=> D-Mannose 6-phosphate. D-Mannose 6-phosphate <=> D-Fructose 6-phosphate (R00772, EC 5.3.1.8). Catalysed by glucose/mannose-6-phosphate isomerase: UT28_C0001G0991.
2) D-Mannose 6-phosphate <=> D-Mannose 1-phosphate (R01818, EC 5.4.2.8). Catalysed by phosphomannomutase: UT28_C0001G0345.
3) D-Mannose 1-phosphate => GDP-mannose. GTP + D-Mannose 1-phosphate <=> Diphosphate + GDP-mannose (R00885, EC 2.7.7.13). Catalysed by mannose-1-phosphate guanylyltransferase: UT28_C0001G0031.

## Reaction sequence 2 (genes listed for only part of it)
1) D-Fructose 6-phosphate => D-Glucosamine 6-phosphate. Reaction R00768. No gene is listed for this step.
2) D-Glucosamine 6-phosphate => alpha-D-Glucosamine 1-phosphate. Reaction R02060. No gene is listed for this step.
3) alpha-D-Glucosamine 1-phosphate => N-Acetyl-alpha-D-glucosamine 1-phosphate. Acetyl-CoA + alpha-D-Glucosamine 1-phosphate <=> CoA + N-Acetyl-alpha-D-glucosamine 1-phosphate (R05332, EC 2.3.1.157). Catalysed by bifunctional UDP-N-acetylglucosamine pyrophosphorylase / glucosamine-1-phosphate N-acetyltransferase: glmU (UT28_C0001G0134), UT28_C0001G1021.
4) N-Acetyl-alpha-D-glucosamine 1-phosphate => UDP-N-acetyl-alpha-D-glucosamine. UTP + N-Acetyl-alpha-D-glucosamine 1-phosphate <=> Diphosphate + UDP-N-acetyl-alpha-D-glucosamine (R00416, EC 2.7.7.23). Catalysed by bifunctional UDP-N-acetylglucosamine pyrophosphorylase / glucosamine-1-phosphate N-acetyltransferase: glmU, UT28_C0001G1021.
5) UDP-N-acetyl-alpha-D-glucosamine => UDP-N-acetyl-3-(1-carboxyvinyl)-D-glucosamine. Phosphoenolpyruvate + UDP-N-acetyl-alpha-D-glucosamine <=> UDP-N-acetyl-3-(1-carboxyvinyl)-D-glucosamine + Orthophosphate (R00660, EC 2.5.1.7). Catalysed by UDP-N-acetylglucosamine 1-carboxyvinyltransferase: UT28_C0001G0997.
6) UDP-N-acetyl-3-(1-carboxyvinyl)-D-glucosamine => UDP-N-acetylmuramate. UDP-N-acetylmuramate + NAD+ <=> UDP-N-acetyl-3-(1-carboxyvinyl)-D-glucosamine + NADH + H+ (R03191, EC 1.3.1.98). Catalysed by UDP-N-acetylmuramate dehydrogenase: murB (UT28_C0001G0112). Alternatively: UDP-N-acetylmuramate + NADP+ <=> UDP-N-acetyl-3-(1-carboxyvinyl)-D-glucosamine + NADPH + H+ (R03192, EC 1.3.1.98). Catalysed by UDP-N-acetylmuramate dehydrogenase: murB.

## Reaction sequence 3 (genes listed for only part of it)
1) UDP-N-acetyl-alpha-D-glucosamine => UDP-2-acetamido-2,6-dideoxy-beta-L-arabino-hexos-4-ulose. UDP-N-acetyl-alpha-D-glucosamine <=> UDP-2-acetamido-2,6-dideoxy-beta-L-arabino-hexos-4-ulose + H2O (R09697, EC 4.2.1.115). Catalysed by UDP-N-acetylglucosamine 4,6-dehydratase: UT28_C0001G0388.
2) UDP-2-acetamido-2,6-dideoxy-beta-L-arabino-hexos-4-ulose => UDP-4-amino-4,6-dideoxy-N-acetyl-beta-L-altrosamine. Reaction R09825. No gene is listed for this step.
3) UDP-4-amino-4,6-dideoxy-N-acetyl-beta-L-altrosamine => UDP-2,4-bis(acetamido)-2,4,6-trideoxy-beta-L-altropyranose. Reaction R09842. No gene is listed for this step.
4) UDP-2,4-bis(acetamido)-2,4,6-trideoxy-beta-L-altropyranose => 2,4-Bis(acetamido)-2,4,6-trideoxy-beta-L-altropyranose. Reaction R09834. No gene is listed for this step.
5) 2,4-Bis(acetamido)-2,4,6-trideoxy-beta-L-altropyranose => Pseudaminic acid. 2,4-Bis(acetamido)-2,4,6-trideoxy-beta-L-altropyranose + Phosphoenolpyruvate + H2O <=> Pseudaminic acid + Orthophosphate (R09841, EC 2.5.1.97). Catalysed by pseudaminic acid synthase: UT28_C0001G0399.
6) Pseudaminic acid => CMP-pseudaminic acid. Pseudaminic acid + CTP <=> CMP-pseudaminic acid + Diphosphate (R09843, EC 2.7.7.81). Catalysed by pseudaminic acid cytidylyltransferase: UT28_C0001G0394.

## Further reactions
dTDP-4-dehydro-beta-L-rhamnose => dTDP-L-rhamnose. dTDP-L-rhamnose + NADP+ <=> dTDP-4-dehydro-beta-L-rhamnose + NADPH + H+ (R02777, EC 1.1.1.133). Catalysed by dTDP-4-dehydrorhamnose reductase: UT28_C0001G0405.
UDP-2-acetamido-2,6-dideoxy-beta-L-talose <=> UDP-N-acetyl-beta-L-fucosamine (R10676, EC 5.1.3.28). Catalysed by UDP-N-acetyl-L-fucosamine synthase: UT28_C0001G0406.
D-Glucose 1-phosphate => UDP-glucose. UTP + D-Glucose 1-phosphate <=> Diphosphate + UDP-glucose (R00289, EC 2.7.7.9). Catalysed by UTP--glucose-1-phosphate uridylyltransferase: UT28_C0001G0430.
alpha-D-Galactose 1-phosphate => UDP-alpha-D-galactose. UDP-glucose + alpha-D-Galactose 1-phosphate <=> D-Glucose 1-phosphate + UDP-alpha-D-galactose (R00955, EC 2.7.7.12). Catalysed by UDPglucose--hexose-1-phosphate uridylyltransferase: UT28_C0001G0642.
UDP-glucose <=> UDP-alpha-D-galactose (R00291, EC 5.1.3.2). Catalysed by UDP-glucose 4-epimerase: galE (UT28_C0001G0650).
alpha-D-Glucose 6-phosphate <=> D-Fructose 6-phosphate (R13199, EC 5.3.1.9). Catalysed by glucose/mannose-6-phosphate isomerase: UT28_C0001G0991.

The pathway described above: Biosynthesis of nucleotide sugars - Berkelbacteria bacterium GW2011_GWE1_39_12
KEGG pathway bbgw01250
Class: Pathway map

## Modules complete in this genome
GDP-Man biosynthesis, Fru-6P => GDP-Man (M01000)
